AGORA 1.03 Bacteroides pyogenes DSM20611: genome-scale metabolic model of Bacteroides pyogenes DSM20611
AGORA reconstructs the metabolism of human gut microbes semi-automatically (Magnusdottir et al. 2017, PMID 27893703).

The model has 1128 reactions, 1001 metabolites and 578 genes. Metabolites by compartment: cytosol 906, extracellular space 95.

Subsystems (reactions, genes):
- Fatty acid synthesis: 124, 12
- Glycerophospholipid metabolism: 117, 18
- Transport, extracellular: 105, 34
- Exchange/demand reaction: 104, 101
- Nucleotide interconversion: 61, 33
- Lipopolysaccharide biosynthesis: 30, 9
- Vitamin B12 metabolism: 29, 18
- Folate metabolism: 27, 22
- Glycolysis/gluconeogenesis: 25, 27
- Arginine and proline metabolism: 24, 20
- Pyrimidine synthesis: 24, 19
- Valine, leucine, and isoleucine metabolism: 23, 11
- NAD metabolism: 19, 15
- Cell wall biosynthesis: 19, 14
- Pentose phosphate pathway: 19, 19
- Peptide metabolism: 18, 4
- Citric acid cycle: 17, 16
- Methionine and cysteine metabolism: 17, 12
- Glycine, serine, alanine, and threonine metabolism: 17, 19
- Histidine metabolism: 15, 14
- Aminosugar metabolism: 14, 18
- Starch and sucrose metabolism: 14, 13
- Ubiquinone and other terpenoid-quinone biosynthesis: 14, 8
- Vitamin B6 metabolism: 13, 8
- Vitamin B2 metabolism: 13, 12
- Fructose and mannose metabolism: 13, 15
- Pyruvate metabolism: 12, 13
- Purine synthesis: 12, 10
- CoA synthesis: 11, 9
- Terpenoid backbone biosynthesis: 11, 7
- Phenylalanine metabolism: 11, 10
- Purine catabolism: 10, 10
- Propanoate metabolism: 10, 14
- Pyrimidine catabolism: 10, 9
- Alanine and aspartate metabolism: 9, 12
- Reactions with no subsystem: 9, 14
- Lysine metabolism: 8, 5
- Glutamate metabolism: 8, 8
- Pentose and glucuronate interconversions: 7, 10
- Thiamine metabolism: 7, 13
- Biotin metabolism: 7, 6
- Fatty acid oxidation: 6, 5
- Urea cycle: 6, 5
- Galactose metabolism: 6, 9
- Tryptophan metabolism: 5, 2
- Nucleotide salvage pathway: 4, 3
- Tetrahydrobiopterin metabolism: 3, 2
- Porphyrin and chlorophyll metabolism: 3, 1
- Others: 3, 3
- Tyrosine metabolism: 3, 6
- Unassigned: 3, 3
- Aminobenzoate degradation: 2, 4
- beta-Alanine metabolism: 2, 2
- Glutathione metabolism: 2, 4
- Butanoate metabolism: 2, 2
- Cholesterol metabolism: 2, 2
- Nucleotide sugar metabolism: 2, 2
- Glyoxylate and dicarboxylate metabolism: 2, 2
- Miscellaneous: 2, 0
- ROS detoxification: 2, 6
- Ascorbate and aldarate metabolism: 1, 1
- tRNA Charging: 1, 1
- Squalene and cholesterol synthesis: 1, 3
- Inositol phosphate metabolism: 1, 1
- O-Glycan degradation: 1, 1
- Oxidative phosphorylation: 1, 0
- Heme synthesis: 1, 1
- Carbon fixation in photosynthetic organisms: 1, 2
- Steroid metabolism: 1, 1
- Plant polysaccharide degradation: 1, 1
- Sulfur metabolism: 1, 1

Biomass reaction biomass312: 0.0030965 10-Formyltetrahydrofolate + 0.0030965 2-Demethylmenaquinone 8 + 0.0030965 5-Methyltetrahydrofolate + 0.0030965 acyl carrier protein + 0.025011 Peptidoglycan polymer (n subunits) + 0.0030965 Adenosylcobalamin + 0.42793 L-alanine + 0.0030965 S-Adenosyl-L-methionine + 0.2467 L-argininium(1+) + 0.20083 L-asparagine + 0.20083 L-aspartate(1-) + 40.1102 ATP + 0.0030965 calcium(2+) + 0.0030965 Chloride + 0.010648 cardiolipin (tetraoctadecanoyl, n-C18:0) + 0.010648 cardiolipin (14-methyl-hexadecanoyl, anteiso-C17) + 0.010648 cardiolipin (15-methyl-hexadecanoyl, iso-C17) + 0.0030965 Coenzyme A + 0.0030965 Co2+ + 0.025011 core oligosaccharide lipid A + 0.084104 CTP + 0.0030965 Cu2+ + 0.076146 L-cysteine + 0.0174 dATP + 0.014643 dCTP + 0.014643 dGTP + DNA replication + 0.0174 dTTP + 0.0030965 Flavin adenine dinucleotide oxidized + 0.0030965 Fe2+ + 0.0030965 Fe3+ + 0.21909 L-glutamine + 0.21909 L-glutamate(1-) + 0.50987 Glycine + 0.0030965 Reduced glutathione + 0.13541 GTP + 35.5403 Water + 0.079264 L-histidine + 0.2418 L-isoleucine + 0.0030965 potassium + 0.37539 L-leucine + 0.28544 L-lysinium(1+) + 0.1278 L-methionine + 0.0030965 magnesium + 0.0030965 Mn2+ + 0.0030965 Menaquinone 8 + 0.0030965 Nicotinamide adenine dinucleotide + 0.0030965 Nicotinamide adenine dinucleotide phosphate + 0.010648 phosphatidylethanolamine (dioctadecanoyl, n-C18:0) + 0.010648 Phosphatidylethanolamine (14-methyl-hexadecanoyl, anteiso-C17) + 0.010648 Phosphatidylethanolamine (15-methyl-hexadecanoyl, iso-C17) + 0.010648 Phosphatidylglycerol (dioctadecanoyl, n-C18:0) + 0.010648 Phosphatidylglycerol (14-methyl-hexadecanoyl, anteiso-C17) + 0.010648 Phosphatidylglycerol (15-methyl-hexadecanoyl, iso-C17) + 0.15452 L-phenylalanine + 0.0030965 Protoheme + 0.18435 L-proline + Protein biosynthesis + 0.0030965 Putrescine + 0.0030965 Pyridoxal 5-phosphate + 0.0030965 Ubiquinone-8 + 0.0030965 Riboflavin + RNA transcription + 0.17946 L-serine + 0.0030965 Siroheme + 0.0030965 sulfate + 0.0030965 Spermidine + 0.0030965 5,6,7,8-Tetrahydrofolate + 0.0030965 Thiamine diphosphate + 0.21107 L-threonine + 0.047202 L-tryptophan + 0.12068 L-tyrosine + 0.025011 Undecaprenyl diphosphate + 0.090832 UTP + 0.35223 L-valine + 0.0030965 Zinc => 0.025011 Peptidoglycan polymer (n-1 subunits) + 40 ADP + 0.0030965 apoprotein + Produced biomass + 0.0030965 Cobinamide + 0.0030965 5,6-Dimethylbenzimidazole + 40 proton + 39.9969 hydrogenphosphate + 0.4846 Diphosphate